lb-wt_transition_phaseContext_Model (extrevaro/e-merlin): Fatty acid activation
Organism: Pseudomonas putida KT2440
7 reactions and 2 genes.
The model file names no subsystems; reactions are grouped by the subsystem or pathway that their identifiers have in BiGG, VMH, KEGG or MetaCyc, so a group may be only a fragment of its pathway.

reaction | equation | compartment | EC | gene rule | PMID
Fatty acid  CoA ligase  hexadecanoate | ATP C10H12N5O13P3 + CoA + Hexadecanoate (n-C16:0) => AMP C10H12N5O7P + Palmitoyl-CoA (n-C16:0CoA) + Diphosphate | cytosol | 6.2.1.3 | PP_4549 or PP_4550 | -
Fatty acid  CoA ligase  hexadecenoate | ATP C10H12N5O13P3 + CoA + Hexadecenoate (n-C16:1) => AMP C10H12N5O7P + Hexadecenoyl-CoA (n-C16:1CoA) + Diphosphate | cytosol | - | PP_4549 or PP_4550 | -
Fatty acid  CoA ligase  octadecanoate | ATP C10H12N5O13P3 + CoA + Octadecanoate (n-C18:0) => AMP C10H12N5O7P + Diphosphate + Stearoyl-CoA (n-C18:0CoA) | cytosol | 6.2.1.3 | PP_4549 or PP_4550 | -
Fatty-acid--CoA ligase | ATP C10H12N5O13P3 + CoA + Vaccenic acid => AMP C10H12N5O7P + Diphosphate + Vaccenyl coenzyme A | cytosol | - | PP_4549 or PP_4550 | -
Fatty acid  CoA ligase  octadecenoate | ATP C10H12N5O13P3 + CoA + Octadecenoate (n-C18:1) => AMP C10H12N5O7P + Octadecenoyl-CoA (n-C18:1CoA) + Diphosphate | cytosol | - | PP_4549 or PP_4550 | -
Linoleic acid:CoA ligase (AMP-forming) | ATP C10H12N5O13P3 + CoA + Linoleic acid (all cis C18:2) n-6 => AMP C10H12N5O7P + Linoleic coenzyme A + Diphosphate | cytosol | 6.2.1.3 | PP_4549 or PP_4550 | -
Fatty-acid--CoA ligase (octanoate) | ATP C10H12N5O13P3 + CoA + Octanoate (n-C8:0) => AMP C10H12N5O7P + Octanoyl-CoA (n-C8:0CoA) + Diphosphate | cytosol | 6.2.1.3 | PP_4549 or PP_4550 | -